SRR9205702.asm1 (Gibbons-Lab/2021_microbiome_course_data): Iron uptake and metabolism
Organism: an organism or community that the file does not name
6 reactions and 4 genes.
The model file names no subsystems; reactions are grouped by the subsystem or pathway that their identifiers have in BiGG, VMH, KEGG or MetaCyc, so a group may be only a fragment of its pathway.

reaction | equation | compartment | EC | gene rule | PMID
Iron transport from ferric dicitrate via ABC system  periplasm | ATP [cytosol] + Fe(III)dicitrate [periplasm] + H2O [cytosol] -> ADP [cytosol] + Fe(III)dicitrate [cytosol] + H+ [cytosol] + Phosphate [cytosol] | several | - | k141_11_45 or (k141_71_76 and k141_71_77) | -
Ferric dicitrate chelation | 2 Citrate + Iron (Fe3+) <-> Fe(III)dicitrate | cytosol | - | none (spontaneous) | -
Ferrypioverdine  Pputida specific  Ton dependent transport | Ferrypyoverdine P putida KT2440 specific [extracellular space] + H+ [periplasm] -> Ferrypyoverdine P putida KT2440 specific [periplasm] + H+ [cytosol] | several | - | - | -
Ferrypyoverdine  dissociation reduction  Pputida specific | 2 Ferrypyoverdine P putida KT2440 specific + Reduced pyrroloquinoline-quinone <-> 2 Fe2+ + 2 H+ + Pyrroloquinoline-quinone + 2 Pyoverdine P putida specific | periplasm | - | - | -
Pyoverdine export system | ATP [cytosol] + H2O [cytosol] + Pyoverdine P putida specific [periplasm] -> ADP [cytosol] + H+ [cytosol] + Phosphate [cytosol] + Pyoverdine P putida specific [extracellular space] | several | - | k141_45_8 | -
Ferripyoverdine complex formation  P putida KT2440 specific | Iron (Fe3+) + Pyoverdine P putida specific <-> Ferrypyoverdine P putida KT2440 specific | extracellular space | - | none (spontaneous) | -

Genes: k141_11_45, k141_71_76, k141_71_77, k141_45_8